A KEGG organism pathway
Organism: Streptococcus suis BM407 (serotype 2) (Prokaryotes > Bacteria > Bacilli > Streptococcus)
The steps and any description are KEGG's general ones. This genome's genes are matched to them by orthology.
Only part of this genome's gene assignments is listed here.

[Genes]
  icd (SSUBM407_0746): isocitrate dehydrogenase [NADP] [K00031; EC 1.1.1.42]
  mvaK1 (SSUBM407_0260): mevalonate kinase [K00869; EC 2.7.1.36]
  sodA (SSUBM407_1433): superoxide dismutase [Mn] [K04564; EC 1.15.1.1]

The pathway described above: Peroxisome - Streptococcus suis BM407 (serotype 2)
KEGG pathway ssb04146
Class: Cellular Processes > Transport and catabolism
